One subsystem of . (ModelSEED/MicrobiomeNotebooks), a genome-scale metabolic model of Holdemania filiformis DSM 12042: 4 reactions and 8 genes.
The model file names no subsystems; reactions are grouped by the subsystem or pathway that their identifiers have in BiGG, VMH, KEGG or MetaCyc, so a group may be only a fragment of its pathway.

- NAD + CoA + Acetaldehyde <=> NADH + Acetyl-CoA + H+ in the cytosol. acetaldehyde:NAD+ oxidoreductase (CoA-acetylating) (EC 1.2.1.10), encoded by DKNBGD_05085 or DKNBGD_03630 or DKNBGD_05085 or DKNBGD_11395.
- H2O + 2-Hydroxy-6-oxonona-2,4-diene-1,9-dioate => Succinate + H+ + Oxopent-4-enoate in the cytosol. 2-Hydroxy-6-oxonona-2,4-diene-1,9-dioate succinylhydrolase (EC 3.7.1.-, 3.7.1.14), encoded by DKNBGD_13615.
- H2O + 2-Hydroxy-6-ketononatrienedioate => H+ + Fumarate + Oxopent-4-enoate in the cytosol. 2-hydroxy-6-ketononotrienedioate hydrolase (EC 3.7.1.-, 3.7.1.14), encoded by DKNBGD_13615.
- 2-Oxoglutarate + L-Phenylalanine <=> L-Glutamate + Phenylpyruvate in the cytosol. L-Phenylalanine:2-oxoglutarate aminotransferase (EC 2.6.1.1, 2.6.1.5, 2.6.1.57), encoded by DKNBGD_02160 or DKNBGD_03885 or DKNBGD_04845 or DKNBGD_04850 or DKNBGD_04845 or DKNBGD_03885.

Subsystem: Phenylalanine metabolism